# Caprolactam degradation - Escherichia coli K-12 BW2952
KEGG pathway ebw00930
Organism: Escherichia coli K-12 BW2952 (Prokaryotes > Bacteria > Enterobacteria > Escherichia)
Projected from a reference pathway through KEGG orthologs, so not all of it need apply to this organism.
Class: Metabolism > Xenobiotics biodegradation and metabolism

## Reactions
- 5-Carboxy-2-pentenoyl-CoA => (3S)-3-Hydroxyadipyl-CoA. 5-Carboxy-2-pentenoyl-CoA + H2O <=> (3S)-3-Hydroxyadipyl-CoA (R06942, EC 4.2.1.17). Catalysed by enoyl-CoA hydratase: paaF (BWG_1222); 3-hydroxyacyl-CoA dehydrogenase / enoyl-CoA hydratase / 3-hydroxybutyryl-CoA epimerase: fadJ (BWG_2113); 3-hydroxyacyl-CoA dehydrogenase / enoyl-CoA hydratase / 3-hydroxybutyryl-CoA epimerase / enoyl-CoA isomerase: fadB (BWG_3522).
- (3S)-3-Hydroxyadipyl-CoA => 3-Oxoadipyl-CoA. (3S)-3-Hydroxyadipyl-CoA + NAD+ <=> 3-Oxoadipyl-CoA + NADH + H+ (R06941, EC 1.1.1.35). Catalysed by 3-hydroxyacyl-CoA dehydrogenase / enoyl-CoA hydratase / 3-hydroxybutyryl-CoA epimerase: fadJ; 3-hydroxyacyl-CoA dehydrogenase / enoyl-CoA hydratase / 3-hydroxybutyryl-CoA epimerase / enoyl-CoA isomerase: fadB.
